Propanoate metabolism in Synechococcus sp. PCC 7502
Subsystem of Path2Models BMID000000142420, a genome-scale metabolic model of Synechococcus sp. PCC 7502. It holds 5 reactions and 7 genes.
The model assigns no subsystems; reactions are grouped by the KEGG pathway of their KEGG reaction, so a group may be only a fragment of its pathway. Arrows are two-way because the pipeline did not curate directions.

1. Acetyl-CoA:carbon-dioxide ligase (ADP-forming) (MNXR358_i), EC 6.4.1.2
   H(+) + malonyl-CoA(5-) + ADP + phosphate ⇌ acetyl-CoA(4-) + ATP + bicarbonate  (intracellular)
   Genes: Syn7502_00108 or Syn7502_01033 or Syn7502_01264 or Syn7502_02211

2. (2S,3R)-3-Hydroxybutane-1,2,3-tricarboxylate hydro-lyase (MNXR3548_i), EC 4.2.1.99
   (2S,3R)-3-hydroxybutane-1,2,3-tricarboxylate ⇌ (Z)-but-2-ene-1,2,3-tricarboxylate + H2O  (intracellular)
   Genes: Syn7502_02014

3. Propionyladenylate:CoA propionyltransferase (MNXR5630_i), EC 6.2.1.1, 6.2.1.17
   H(+) + AMP + propionyl-CoA(4-) ⇌ CoA + propanoyl-AMP(1-)  (intracellular)
   Genes: Syn7502_02915

4. ATP:propanoate adenylyltransferase (MNXR5887_i), EC 2.8.3.1, 6.2.1.1, 6.2.1.17
   H(+) + ATP + propionate ⇌ diphosphate(3-) + propanoyl-AMP(1-)  (intracellular)
   Genes: Syn7502_02915

5. ATP:propanoate phosphotransferase (MNXR4375_i), EC 2.7.2.1, 2.7.2.15
   ATP + propionate ⇌ propanoyl phosphate + ADP  (intracellular)
   Genes: Syn7502_03354

Genes: Syn7502_00108, Syn7502_01033, Syn7502_01264, Syn7502_02211, Syn7502_02014, Syn7502_02915, Syn7502_03354